Biosynthesis of unsaturated fatty acids in Saccharomyces cerevisiae S288C
Subsystem of Model Exported from COBRA Toolbox (hongzhonglu/yeast_GEM_multi_omics_analysis), a genome-scale metabolic model of Saccharomyces cerevisiae S288C. It holds 29 reactions and 8 genes.

reaction | equation | compartment | EC | gene rule | PMID
peroxisomal acyl-CoA thioesterase | H2O + stearoyl-CoA => CoA + H+ + stearate | cytoplasm | - | TES1 | -
enoyl-ACP reductase (butanoyl-ACP) | H+ + NADPH + trans-but-2-enoyl-ACP => NADP(+) + butanoyl-ACP | cytoplasm | - | ETR1 | -
enoyl-ACP reductase (hexanoyl-ACP) | H+ + NADPH + trans-hex-2-enoyl-ACP => NADP(+) + hexanoyl-ACP | cytoplasm | - | ETR1 | -
enoyl-ACP reductase (octanoyl-ACP) | H+ + NADPH + trans-oct-2-enoyl-ACP => NADP(+) + octanoyl-ACP | cytoplasm | - | ETR1 | -
elongase I (3-oxotetradecanoyl-CoA) | lauroyl-CoA + malonyl-CoA + H+ => CO2 + CoA + 3-oxotetradecanoyl-CoA | cytoplasm | - | ELO1 | -
B-ketoacyl-CoA reductase ((S)-3-hydroxytetradecanoyl-CoA) | H+ + 3-oxotetradecanoyl-CoA + NADPH => NADP(+) + (S)-3-hydroxytetradecanoyl-CoA | cytoplasm | - | IFA38 | -
trans-2-enoyl-CoA reductase (n-C14:0CoA) | H+ + NADPH + trans-tetradec-2-enoyl-CoA => myristoyl-CoA + NADP(+) | cytoplasm | - | TSC13 | -
elongase I (3-oxopalmitoyl-CoA) | malonyl-CoA + H+ + myristoyl-CoA => CO2 + CoA + 3-oxopalmitoyl-CoA | cytoplasm | - | ELO1 | -
B-ketoacyl-CoA reductase ((S)-3-hydroxypalmitoyl-CoA) | H+ + 3-oxopalmitoyl-CoA + NADPH => NADP(+) + (S)-3-hydroxypalmitoyl-CoA | cytoplasm | - | IFA38 | -
trans-2-enoyl-CoA reductase (n-C16:0CoA) | H+ + NADPH + trans-hexadec-2-enoyl-CoA => palmitoyl-CoA + NADP(+) | cytoplasm | - | TSC13 | -
elongase II (3-oxooctadecanoyl-CoA) | malonyl-CoA + H+ + palmitoyl-CoA => CO2 + CoA + 3-oxooctadecanoyl-CoA | cytoplasm | - | ELO2 | -
B-ketoacyl-CoA reductase (3-hydroxyoctadecanoyl-CoA) | H+ + 3-oxooctadecanoyl-CoA + NADPH => NADP(+) + 3-hydroxyoctadecanoyl-CoA | cytoplasm | - | IFA38 | -
palmitoyl-CoA desaturase (n-C16:0CoA -> n-C16:1CoA), ER membrane | H+ + palmitoyl-CoA + oxygen + NADH => 2 H2O + palmitoleoyl-CoA(4-) + NAD | cytoplasm | - | OLE1 | -
trans-2-enoyl-CoA reductase (n-C18:0CoA) | H+ + NADPH + trans-octadec-2-enoyl-CoA => stearoyl-CoA + NADP(+) | cytoplasm | - | TSC13 | -
elongase II or III (3-oxoicosanoyl-CoA) | malonyl-CoA + H+ + stearoyl-CoA => CO2 + CoA + 3-oxoicosanoyl-CoA | cytoplasm | - | ELO2 or ELO3 | -
B-ketoacyl-CoA reductase (3-hydroxyicosanoyl-CoA) | H+ + 3-oxoicosanoyl-CoA + NADPH => NADP(+) + 3-hydroxyicosanoyl-CoA | cytoplasm | - | IFA38 | -
stearoyl-CoA desaturase (n-C18:0CoA -> n-C18:1CoA), ER membrane | H+ + stearoyl-CoA + oxygen + NADH => 2 H2O + NAD + oleoyl-CoA | cytoplasm | - | OLE1 | -
trans-2-enoyl-CoA reductase (n-C20:0CoA) | H+ + NADPH + trans-icos-2-enoyl-CoA => icosanoyl-CoA + NADP(+) | cytoplasm | - | TSC13 | -
elongase II or III (3-oxodocosanoyl-CoA) | malonyl-CoA + H+ + icosanoyl-CoA => CO2 + CoA + 3-oxodocosanoyl-CoA | cytoplasm | - | ELO2 or ELO3 | -
B-ketoacyl-CoA reductase (3-hydroxydocosanoyl-CoA) | H+ + 3-oxodocosanoyl-CoA + NADPH => NADP(+) + 3-hydroxydocosanoyl-CoA | cytoplasm | - | IFA38 | -
trans-2-enoyl-CoA reductase (n-C22:0CoA) | H+ + NADPH + trans-docos-2-enoyl-CoA => docosanoyl-CoA + NADP(+) | cytoplasm | - | TSC13 | -
elongase II or III (3-oxotetracosanoyl-CoA) | malonyl-CoA + H+ + docosanoyl-CoA => CO2 + CoA + 3-oxotetracosanoyl-CoA | cytoplasm | - | ELO2 or ELO3 | -
B-ketoacyl-CoA reductase (3-hydroxytetracosanoyl-CoA) | H+ + 3-oxotetracosanoyl-CoA + NADPH => NADP(+) + 3-hydroxytetracosanoyl-CoA | cytoplasm | - | IFA38 | -
trans-2-enoyl-CoA reductase (n-C24:0CoA) | H+ + NADPH + trans-tetracos-2-enoyl-CoA => tetracosanoyl-CoA + NADP(+) | cytoplasm | - | TSC13 | -
elongase III (3-oxohexacosanoyl-CoA) | malonyl-CoA + H+ + tetracosanoyl-CoA => CO2 + CoA + 3-oxohexacosanoyl-CoA | cytoplasm | - | ELO3 | -
B-ketoacyl-CoA reductase ((S)-3-hydroxyhexacosanoyl-CoA) | H+ + 3-oxohexacosanoyl-CoA + NADPH => NADP(+) + (S)-3-hydroxyhexacosanoyl-CoA | cytoplasm | - | IFA38 | -
trans-2-enoyl-CoA reductase (n-C26:0CoA) | H+ + NADPH + trans-hexacos-2-enoyl-CoA => NADP(+) + hexacosanoyl-CoA | cytoplasm | - | TSC13 | -
peroxisomal acyl-CoA thioesterase (16:1) | H2O + palmitoleoyl-CoA(4-) => CoA + H+ + palmitoleate | cytoplasm | - | TES1 | -
palmitoyl-CoA hydrolase | H2O + trans-2,cis-9-octadecadienoyl-CoA => CoA + H+ + (9Z,12Z)-octadecadienoate | cytoplasm | - | - | -